One subsystem of Oscillatoria-nigro-viridis (paromita98/RECONSTRUCTION-OF-GENOME-SCALE-METABOLIC-MODEL), a genome-scale metabolic model of an organism or community that the file does not name: 3 reactions and 1 gene.

reaction | equation | compartment | EC | gene rule | PMID
UDP-N-acetyl-D-glucosamine 2-epimerase | H2O + UDP-N-acetylglucosamine => UDP + N-Acetyl-D-mannosamine | cytosol | 5.1.3.14 | NC_019729_1_2467256_2468347 | -
UDP-N-acetyl-D-glucosamine 2-epimerase | UDP-N-acetylglucosamine <=> UDP-N-acetyl-D-mannosamine | cytosol | 5.1.3.14 | NC_019729_1_2467256_2468347 | -
N-acetyl-D-mannosamine N-acetylmannosaminohydrolase | H2O + UDP-N-acetyl-D-mannosamine => UDP + N-Acetyl-D-mannosamine | cytosol | 5.1.3.14 | NC_019729_1_2467256_2468347 | -

Subsystem: Escherichia coli serotype O:1B/Salmonella enterica serotype O:42 O antigen biosynthesis